Generated by homology with MetaCyc database (JunGeng/Microbiota-D3): poly(ribitol phosphate) wall teichoic acid biosynthesis II (S. aureus)
Organism: Bacteroides fragilis YCH46
3 reactions and 5 genes.

1. undecaprenyl-phosphate N-acetylglucosaminyl 1-phosphate transferase;UDP-N-acetylglucosaminemdashundecaprenyl-phosphate N-acetylglucosaminephosphotransferase (GLCNACPTRANS-RXN), EC 2.7.8.33
   di-trans,octa-cis-undecaprenyl phosphate + UDP-N-acetyl-alpha-D-glucosamine → N-acetyl-alpha-D-glucosaminyldiphospho-ditrans,octacis-undecaprenol + UMP  (system)
   Genes: YP_100942.1
   Rhea 28091; KEGG R08856

2. ribitol-5-phosphate cytidylyltransferase;D-ribitol-5-phosphate cytidylyltransferase (2.7.7.40-RXN), EC 2.7.7.40
   D-ribitol 5-phosphate + CTP + H+ → CDP-ribitol + diphosphate  (system)
   Genes: YP_101238.1
   Rhea 12456; KEGG R02921

3. UDP-N-acetylglucosamine 2-epimerase;UDP-N-acetyl glucosamine 2-epimerase (UDPGLCNACEPIM-RXN), EC 5.1.3.14
   UDP-N-acetyl-alpha-D-glucosamine ⇌ UDP-N-acetyl-alpha-D-mannosamine  (system)
   Genes: YP_098384.1 or YP_100933.1 or YP_101780.1
   Rhea 17216; KEGG R00420

Genes: YP_100942.1, YP_101238.1, YP_098384.1, YP_100933.1, YP_101780.1